Phospholipid Biosynthesis CL(14:0/18:1(9Z)/17:0cycw7/14:0) (SMP0632792)

Organism: Citrobacter youngae ATCC 29220
Category: Metabolite Pathway / Metabolic
Propagated by homology from SMP0001064

Description:
Phospholipids are membrane components in E. coli. The major phospholipids of E. coli are phosphatidylethanolamine, phosphatidylglycerol, and cardiolipin. All phospholipids contain sn-glycerol-3-phosphate esterified with fatty acids at the sn-1 and sn-2 positions. The reaction starts from a glycerone phosphate (dihydroxyacetone phosphate) produced in glycolysis. The glycerone phosphate is transformed into an sn-glycerol 3-phosphate (glycerol 3 phosphate) by NADPH-driven glycerol-3-phosphate dehydrogenase. sn-Glycerol 3-phosphate is transformed to a 1-acyl-sn-glycerol 3-phosphate (lysophosphatidic acid). This can be achieved by an sn-glycerol-3-phosphate acyltransferase that interacts either with a long-chain acyl-CoA or with an acyl-[acp]. The 1-acyl-sn-glycerol 3-phosphate is transformed into a 1,2-diacyl-sn-glycerol 3-phosphate (phosphatidic acid) through a 1-acylglycerol-3-phosphate O-acyltransferase. This compound is then converted into a CPD-diacylglycerol through a CTP phosphatidate cytididyltransferase. CPD-diacylglycerol can be transformed either into an L-1-phosphatidylserine or an L-1-phosphatidylglycerol-phosphate through a phosphatidylserine synthase or a phosphatidylglycerophosphate synthase, respectively. The L-1-phosphatidylserine transforms into L-1-phosphatidylethanolamine through a phosphatidylserine decarboxylase. On the other hand, L-1-phosphatidylglycerol-phosphate gets transformed into an L-1-phosphatidyl-glycerol through a phosphatidylglycerophosphatase. These 2 products combine to produce a cardiolipin and an ethanolamine. The L-1 phosphatidyl-glycerol can also interact with cardiolipin synthase resulting in a glycerol and a cardiolipin.

Reactions among these elements:
1. PG(17:0cycw7/14:0) + PE(14:0/18:1(9Z)) => Ethanolamine + CL(14:0/18:1(9Z)/17:0cycw7/14:0); enzyme: cardiolipin synthase c
2. LysoPA(14:0/0:0) + Oleoyl-CoA => Coenzyme A + PA(14:0/18:1(9Z)); enzyme: 1-Acyl-sn-glycerol-3-phosphate acyltransferase
3. PA(14:0/18:1(9Z)) + Hydrogen Ion + Cytidine triphosphate => Pyrophosphate + CDP-DG(14:0/18:1(9Z)); enzyme: Phosphatidate cytidylyltransferase

Proteins:
1-acyl-sn-glycerol-3-phosphate acyltransferase; Phosphatidate cytidylyltransferase; Cardiolipin synthase C; Sulfate-binding protein; CDP-diacylglycerol--glycerol-3-phosphate 3-phosphatidyltransferase; Phosphatidylglycerophosphatase A; Cardiolipin synthase B; Cardiolipin synthase A; Pyruvate dehydrogenase

Genes in the diagram:
clpV, plsC, cdsA, clsC, CIT292_06080, pgsA, pgpB, pgpA, clsB, clsA

Metabolites:
acyl-[acp] ; a holo-[acyl-carrier protein]; Carbon dioxide; CDP-DG(14:0/18:1(9Z)); CDP-DG(17:0cycw7/14:0); CL(14:0/18:1(9Z)/17:0cycw7/14:0); Coenzyme A; Cytidine monophosphate; Cytidine triphosphate; Dihydroxyacetone phosphate; diphosphate; Ethanolamine; Glycerol; Glycerol 3-phosphate; Hydrogen Ion; L-Serine; LysoPA(14:0/0:0); NADP; NADPH; Oleoyl-CoA; PA(14:0/18:1(9Z)); PE(14:0/18:1(9Z)); PG(14:0/18:1(9Z)); PG(17:0cycw7/14:0); PGP(17:0cycw7/14:0); Phosphate; PS(14:0/18:1(9Z)); Pyrophosphate; Sulfate; Tetradecanoyl-CoA ; Water